Vitamin B12 metabolism in Staphylococcus epidermidis NIHLM008
Subsystem of AGORA2 Staphylococcus epidermidis NIHLM008, a genome-scale metabolic model of Staphylococcus epidermidis NIHLM008, version 2.01. It holds 11 reactions and 7 genes.

reaction | equation | compartment | EC | gene rule | PMID
CBIAT: Cobinamide adenyltransferase | ATP + Cobinamide + proton ⇌ Adenosyl cobinamide + triphosphate(5-) | cytosol | 2.5.1.17 | - | -
ADOCBIK: Adenosyl cobinamide kinase | Adenosyl cobinamide + ATP → Adenosyl cobinamide phosphate + ADP + proton | cytosol | 2.7.1.156 | EQW00_RS03080 [WP_002456635.1] or HMPREF9977_RS04535 | -
ACBIPGT: Adenosyl cobinamide phosphate guanyltransferase | Adenosyl cobinamide phosphate + GTP + proton → Adenosine-GDP-cobinamide + Diphosphate | cytosol | 2.7.1.156 | - | -
ADOCBLS: Adenosylcobalamin 5-phosphate synthase | Adenosine-GDP-cobinamide + N1-(alpha-D-ribosyl)-5,6-dimethylbenzimidazole → Adenosylcobalamin + GMP + proton | cytosol | 3.1.3.73 | - | -
ADOCBIK2: Adenosyl cobinamide kinase (GTP) | Adenosyl cobinamide + GTP → Adenosyl cobinamide phosphate + GDP + proton | cytosol | 2.7.1.156 | EQW00_RS03080 [WP_002456635.1] or HMPREF9977_RS04535 | -
CPPPGO2: Oxygen Independent coproporphyrinogen-III oxidase | 2 S-Adenosyl-L-methionine + Coproporphyrinogen III → 2 Carbon dioxide + 2 5-Deoxyadenosine + 2 L-methionine + Protoporphyrinogen IX | cytosol | 1.3.99.22 | - | -
RZ5PP: alpha-ribazole 5-phosphate phosphatase | N1-(5-Phospho-alpha-D-ribosyl)-5,6-dimethylbenzimidazole + Water → hydrogenphosphate + N1-(alpha-D-ribosyl)-5,6-dimethylbenzimidazole | cytosol | 3.1.3.- | - | -
UPP3MT3: S adenosyl L methionine uroporphyrinogen III C methyltransferase | S-Adenosyl-L-methionine + Uroporphyrinogen III ⇌ S-Adenosyl-L-homocysteine + proton + Precorrin 1 | cytosol | - | HMPREF9977_RS04265 or HMPREF9977_RS03355 | -
P1CM: S adenosyl L methionine precorrin 1 C methyltransferase | S-Adenosyl-L-methionine + Precorrin 1 ⇌ S-Adenosyl-L-homocysteine + dihydrosirohydrochlorin | cytosol | - | HMPREF9977_RS03355 or HMPREF9977_RS04265 | -
SHCHD2: sirohydrochlorin dehydrogenase (NAD) | dihydrosirohydrochlorin + Nicotinamide adenine dinucleotide → proton + Nicotinamide adenine dinucleotide - reduced + sirohydrochlorin | cytosol | 1.3.1.76, 2.1.1.107 | 979217.3.1413_2.peg or 979217.3.1603_1.peg or 979217.3.1604_2.peg | -
SHCHF: sirohydrochlorin ferrochelatase | Fe2+ + sirohydrochlorin → 3 proton + Siroheme | cytosol | 2.1.1.107, 1.3.1.76, 4.99.1.4 | - | -

Genes: EQW00_RS03080, HMPREF9977_RS04535, HMPREF9977_RS03355, HMPREF9977_RS04265, 979217.3.1413_2.peg, 979217.3.1603_1.peg, 979217.3.1604_2.peg